Glycerophospholipid metabolism in an organism or community that the file does not name
Subsystem of C_perfringens_S107 (behzadk/ParaGEM), a genome-scale metabolic model of an organism or community that the file does not name. It holds 96 reactions and 13 genes.
The model file names no subsystems; reactions are grouped by the subsystem or pathway that their identifiers have in BiGG, VMH, KEGG or MetaCyc, so a group may be only a fragment of its pathway.

1. 2-acyl-glycerophospho-ethanolamine acyltransferase (n-C14:1)
   2-Acyl-sn-glycero-3-phosphoethanolamine (n-C14:1) + ATP + Tetradecenoate (n-C14:1) => AMP + Phosphatidylethanolamine (ditetradec-7-enoyl, n-C14:1) + Diphosphate  (cytosol)

2. Diacylglycerol kinase (n-C18:0)
   1,2-Diacyl-sn-glycerol (dioctadecanoyl, n-C18:0) + ATP => ADP + H+ + 1,2-dioctadecanoyl-sn-glycerol 3-phosphate  (cytosol)
   Genes: ABG83483_1

3. CDP-diacylglycerol synthetase (n-C18:0), EC 2.7.7.41
   CTP + H+ + 1,2-dioctadecanoyl-sn-glycerol 3-phosphate => CDP-1,2-dioctadecanoylglycerol + Diphosphate  (cytosol)
   Genes: ABG84517_1

4. Phosphatidylglycerol synthase (n-C18:0), EC 2.7.8.5
   CDP-1,2-dioctadecanoylglycerol + Glycerol 3-phosphate => CMP + H+ + Phosphatidylglycerophosphate (dioctadecanoyl, n-C18:0)  (cytosol)
   Genes: ABG82458_1

5. Phosphatidylglycerol phosphate phosphatase (n-C18:0), EC 3.1.3.27
   H2O + Phosphatidylglycerophosphate (dioctadecanoyl, n-C18:0) => Phosphatidylglycerol (dioctadecanoyl, n-C18:0) + Phosphate  (cytosol)

6. Phosphatidylserine syntase (n-C18:0), EC 2.7.8.8
   CDP-1,2-dioctadecanoylglycerol + L-Serine => CMP + H+ + Phosphatidylserine (dioctadecanoyl, n-C18:0)  (cytosol)
   Genes: ABG82917_1

7. Phosphatidylserine decarboxylase (n-C18:0), EC 4.1.1.65
   H+ + Phosphatidylserine (dioctadecanoyl, n-C18:0) => CO2 + Phosphatidylethanolamine (dioctadecanoyl, n-C18:0)  (cytosol)
   Genes: ABG82267_1

8. Diacylglycerol kinase (n-C18:1)
   1,2-Diacyl-sn-glycerol (dioctadec-11-enoyl, n-C18:1) + ATP => ADP + H+ + 1,2-dioctadec-11-enoyl-sn-glycerol 3-phosphate  (cytosol)
   Genes: ABG83483_1

9. CDP-diacylglycerol synthetase (n-C18:1), EC 2.7.7.41
   CTP + H+ + 1,2-dioctadec-11-enoyl-sn-glycerol 3-phosphate => CDP-1,2-dioctadec-11-enoylglycerol + Diphosphate  (cytosol)
   Genes: ABG84517_1

10. Phosphatidylglycerol synthase (n-C18:1), EC 2.7.8.5
   CDP-1,2-dioctadec-11-enoylglycerol + Glycerol 3-phosphate => CMP + H+ + Phosphatidylglycerophosphate (dioctadec-11-enoyl, n-C18:1)  (cytosol)
   Genes: ABG82458_1

11. Phosphatidylglycerol phosphate phosphatase (n-C18:1), EC 3.1.3.27
   H2O + Phosphatidylglycerophosphate (dioctadec-11-enoyl, n-C18:1) => Phosphatidylglycerol (dioctadec-11-enoyl, n-C18:1) + Phosphate  (cytosol)

12. Phosphatidylserine syntase (n-C18:1), EC 2.7.8.8
   CDP-1,2-dioctadec-11-enoylglycerol + L-Serine => CMP + H+ + Phosphatidylserine (dioctadec-11-enoyl, n-C18:1)  (cytosol)
   Genes: ABG82917_1

13. Phosphatidylserine decarboxylase (n-C18:1), EC 4.1.1.65
   H+ + Phosphatidylserine (dioctadec-11-enoyl, n-C18:1) => CO2 + Phosphatidylethanolamine (dioctadec-11-enoyl, n-C18:1)  (cytosol)
   Genes: ABG82267_1

14. Lysophospholipase L2 (2-acylglycerophosphoethanolamine, n-C12:0)
   2-Acyl-sn-glycero-3-phosphoethanolamine (n-C12:0) + H2O => Dodecanoate (n-C12:0) + Sn-Glycero-3-phosphoethanolamine + H+  (cytosol)
   Genes: ABG83876_1

15. 2-acyl-glycerophospho-glycerol acyltransferase (n-C12:0)
   2-Acyl-sn-glycero-3-phosphoglycerol (n-C12:0) + ATP + Dodecanoate (n-C12:0) => AMP + Phosphatidylglycerol (didodecanoyl, n-C12:0) + Diphosphate  (cytosol)

16. Glycerophosphodiester phosphodiesterase (Glycerophosphoethanolamine), EC 3.1.4.46
   Sn-Glycero-3-phosphoethanolamine + H2O => Ethanolamine + Glycerol 3-phosphate + H+  (cytosol)
   Genes: ABG84229_1

17. Glycerol-3-phosphate acyltransferase (C12:0), EC 2.3.1.15
   Dodecanoyl-ACP (n-C12:0ACP) + Glycerol 3-phosphate => 1-dodecanoyl-sn-glycerol 3-phosphate + Acyl carrier protein  (cytosol)
   Genes: ABG84874_1

18. 1-tetradecanoyl-sn-glycerol 3-phosphate O-acyltransferase (n-C12:0), EC 2.3.1.51
   1-dodecanoyl-sn-glycerol 3-phosphate + Dodecanoyl-ACP (n-C12:0ACP) => Acyl carrier protein + 1,2-didodecanoyl-sn-glycerol 3-phosphate  (cytosol)
   Genes: ABG82592_1 or ABG82820_1

19. CDP-diacylglycerol synthetase (n-C12:0), EC 2.7.7.41
   CTP + H+ + 1,2-didodecanoyl-sn-glycerol 3-phosphate => CDP-1,2-didodecanoylglycerol + Diphosphate  (cytosol)
   Genes: ABG84517_1

20. Phosphatidylglycerol synthase (n-C12:0), EC 2.7.8.5
   CDP-1,2-didodecanoylglycerol + Glycerol 3-phosphate => CMP + H+ + Phosphatidylglycerophosphate (didodecanoyl, n-C12:0)  (cytosol)
   Genes: ABG82458_1

21. Phosphatidylserine syntase (n-C12:0), EC 2.7.8.8
   CDP-1,2-didodecanoylglycerol + L-Serine => CMP + H+ + Phosphatidylserine (didodecanoyl, n-C12:0)  (cytosol)
   Genes: ABG82917_1

22. Phosphatidylserine decarboxylase (n-C12:0), EC 4.1.1.65
   H+ + Phosphatidylserine (didodecanoyl, n-C12:0) => CO2 + Phosphatidylethanolamine (didodecanoyl, n-C12:0)  (cytosol)
   Genes: ABG82267_1

23. Phosphatidate phosphatase (n-C12:0)
   H2O + 1,2-didodecanoyl-sn-glycerol 3-phosphate => 1,2-Diacyl-sn-glycerol (didodecanoyl, n-C12:0) + Phosphate  (cytosol)

24. Diacylglycerol kinase (n-C12:0)
   1,2-Diacyl-sn-glycerol (didodecanoyl, n-C12:0) + ATP => ADP + H+ + 1,2-didodecanoyl-sn-glycerol 3-phosphate  (cytosol)
   Genes: ABG83483_1

25. Glycerol-3-phosphate acyltransferase (C14:0), EC 2.3.1.15
   Glycerol 3-phosphate + Myristoyl-ACP (n-C14:0ACP) => 1-tetradecanoyl-sn-glycerol 3-phosphate + Acyl carrier protein  (cytosol)
   Genes: ABG84874_1

26. 1-tetradecanoyl-sn-glycerol 3-phosphate O-acyltransferase (n-C14:0), EC 2.3.1.51
   1-tetradecanoyl-sn-glycerol 3-phosphate + Myristoyl-ACP (n-C14:0ACP) => Acyl carrier protein + 1,2-ditetradecanoyl-sn-glycerol 3-phosphate  (cytosol)
   Genes: ABG82592_1 or ABG82820_1

27. CDP-diacylglycerol synthetase (n-C14:0), EC 2.7.7.41
   CTP + H+ + 1,2-ditetradecanoyl-sn-glycerol 3-phosphate => CDP-1,2-ditetradecanoylglycerol + Diphosphate  (cytosol)
   Genes: ABG84517_1

28. Phosphatidylglycerol synthase (n-C14:0)
   CDP-1,2-ditetradecanoylglycerol + Glycerol 3-phosphate => CMP + H+ + Phosphatidylglycerophosphate (ditetradecanoyl, n-C14:0)  (cytosol)
   Genes: ABG82458_1

29. Phosphatidylserine syntase (n-C14:0)
   CDP-1,2-ditetradecanoylglycerol + L-Serine => CMP + H+ + Phosphatidylserine (ditetradecanoyl, n-C14:0)  (cytosol)
   Genes: ABG82917_1

30. Phosphatidylserine decarboxylase (n-C14:0)
   H+ + Phosphatidylserine (ditetradecanoyl, n-C14:0) => CO2 + Phosphatidylethanolamine (ditetradecanoyl, n-C14:0)  (cytosol)
   Genes: ABG82267_1

31. Phosphatidate phosphatase (n-C14:0)
   H2O + 1,2-ditetradecanoyl-sn-glycerol 3-phosphate => 1,2-Diacyl-sn-glycerol (ditetradecanoyl, n-C14:0) + Phosphate  (cytosol)

32. Diacylglycerol kinase (n-C14:0)
   1,2-Diacyl-sn-glycerol (ditetradecanoyl, n-C14:0) + ATP => ADP + H+ + 1,2-ditetradecanoyl-sn-glycerol 3-phosphate  (cytosol)
   Genes: ABG83483_1

33. Glycerol-3-phosphate acyltransferase (C16:0), EC 2.3.1.15
   Glycerol 3-phosphate + Palmitoyl-ACP (n-C16:0ACP) => 1-hexadecanoyl-sn-glycerol 3-phosphate + Acyl carrier protein  (cytosol)
   Genes: ABG84874_1

34. 1-hexadecanoyl-sn-glycerol 3-phosphate O-acyltransferase (n-C16:0), EC 2.3.1.51
   1-hexadecanoyl-sn-glycerol 3-phosphate + Palmitoyl-ACP (n-C16:0ACP) => Acyl carrier protein + 1,2-dihexadecanoyl-sn-glycerol 3-phosphate  (cytosol)
   Genes: ABG82592_1 or ABG82820_1

35. CDP-diacylglycerol synthetase (n-C16:0), EC 2.7.7.41
   CTP + H+ + 1,2-dihexadecanoyl-sn-glycerol 3-phosphate => CDP-1,2-dihexadecanoylglycerol + Diphosphate  (cytosol)
   Genes: ABG84517_1

36. Phosphatidylserine syntase (n-C16:0), EC 2.7.8.8
   CDP-1,2-dihexadecanoylglycerol + L-Serine => CMP + H+ + Phosphatidylserine (dihexadecanoyl, n-C16:0)  (cytosol)
   Genes: ABG82917_1

37. Phosphatidylserine decarboxylase (n-C16:0), EC 4.1.1.65
   H+ + Phosphatidylserine (dihexadecanoyl, n-C16:0) => CO2 + Phosphatidylethanolamine (dihexadecanoyl, n-C16:0)  (cytosol)
   Genes: ABG82267_1

38. Phosphatidate phosphatase (n-C16:0), EC 3.1.3.4
   H2O + 1,2-dihexadecanoyl-sn-glycerol 3-phosphate => 1,2-Diacyl-sn-glycerol (dihexadecanoyl, n-C16:0) + Phosphate  (cytosol)

39. Diacylglycerol kinase (n-C16:0), EC 2.7.1.107
   1,2-Diacyl-sn-glycerol (dihexadecanoyl, n-C16:0) + ATP => ADP + H+ + 1,2-dihexadecanoyl-sn-glycerol 3-phosphate  (cytosol)
   Genes: ABG83483_1

40. Glycerol-3-phosphate acyltransferase (C16:1), EC 2.3.1.15
   Glycerol 3-phosphate + Cis-hexadec-9-enoyl-[acyl-carrier protein] (n-C16:1) => 1-hexadec-9-enoyl-sn-glycerol 3-phosphate + Acyl carrier protein  (cytosol)
   Genes: ABG84874_1

41. 1-hexadec-7-enoyl-sn-glycerol 3-phosphate O-acyltransferase (n-C16:1), EC 2.3.1.51
   1-hexadec-9-enoyl-sn-glycerol 3-phosphate + Cis-hexadec-9-enoyl-[acyl-carrier protein] (n-C16:1) => Acyl carrier protein + 1,2-dihexadec-9-enoyl-sn-glycerol 3-phosphate  (cytosol)
   Genes: ABG82592_1 or ABG82820_1

42. CDP-diacylglycerol synthetase (n-C16:1), EC 2.7.7.41
   CTP + H+ + 1,2-dihexadec-9-enoyl-sn-glycerol 3-phosphate => CDP-1,2-dihexadec-9-enoylglycerol + Diphosphate  (cytosol)
   Genes: ABG84517_1

43. Phosphatidylglycerol synthase (n-C16:1), EC 2.7.8.5
   CDP-1,2-dihexadec-9-enoylglycerol + Glycerol 3-phosphate => CMP + H+ + Phosphatidylglycerophosphate (dihexadec-9-enoyl, n-C16:1)  (cytosol)
   Genes: ABG82458_1

44. Phosphatidylglycerol phosphate phosphatase (n-C16:1), EC 3.1.3.27
   H2O + Phosphatidylglycerophosphate (dihexadec-9-enoyl, n-C16:1) => Phosphatidylglycerol (dihexadec-9-enoyl, n-C16:1) + Phosphate  (cytosol)

45. Phosphatidylserine syntase (n-C16:1), EC 2.7.8.8
   CDP-1,2-dihexadec-9-enoylglycerol + L-Serine => CMP + H+ + Phosphatidylserine (dihexadec-9-enoyl, n-C16:1)  (cytosol)
   Genes: ABG82917_1

46. Phosphatidylserine decarboxylase (n-C16:1), EC 4.1.1.65
   H+ + Phosphatidylserine (dihexadec-9-enoyl, n-C16:1) => CO2 + Phosphatidylethanolamine (dihexadec-9enoyl, n-C16:1)  (cytosol)
   Genes: ABG82267_1

47. Phosphatidate phosphatase (n-C16:1)
   H2O + 1,2-dihexadec-9-enoyl-sn-glycerol 3-phosphate => 1,2-Diacyl-sn-glycerol (dihexadec-9-enoyl, n-C16:1) + Phosphate  (cytosol)

48. Diacylglycerol kinase (n-C16:1)
   1,2-Diacyl-sn-glycerol (dihexadec-9-enoyl, n-C16:1) + ATP => ADP + H+ + 1,2-dihexadec-9-enoyl-sn-glycerol 3-phosphate  (cytosol)
   Genes: ABG83483_1

49. Glycerol-3-phosphate acyltransferase (C18:0), EC 2.3.1.15
   Glycerol 3-phosphate + Octadecanoyl-ACP (n-C18:0ACP) => 1-octadecanoyl-sn-glycerol 3-phosphate + Acyl carrier protein  (cytosol)
   Genes: ABG84874_1

50. 1-octadecanoyl-sn-glycerol 3-phosphate O-acyltransferase (n-C18:0), EC 2.3.1.51
   1-octadecanoyl-sn-glycerol 3-phosphate + Octadecanoyl-ACP (n-C18:0ACP) => Acyl carrier protein + 1,2-dioctadecanoyl-sn-glycerol 3-phosphate  (cytosol)
   Genes: ABG82592_1 or ABG82820_1

51. Glycerol-3-phosphate acyltransferase (C18:1), EC 2.3.1.15
   Glycerol 3-phosphate + Cis-octadec-11-enoyl-[acyl-carrier protein] (n-C18:1) => 1-octadec-11-enoyl-sn-glycerol 3-phosphate + Acyl carrier protein  (cytosol)
   Genes: ABG84874_1

52. 1-octadec-7-enoyl-sn-glycerol 3-phosphate O-acyltransferase (n-C18:1), EC 2.3.1.51
   1-octadec-11-enoyl-sn-glycerol 3-phosphate + Cis-octadec-11-enoyl-[acyl-carrier protein] (n-C18:1) => Acyl carrier protein + 1,2-dioctadec-11-enoyl-sn-glycerol 3-phosphate  (cytosol)
   Genes: ABG82592_1 or ABG82820_1

53. Glycerol-3-phosphate dehydrogenase (NAD), EC 1.1.1.94
   Glycerol 3-phosphate + NAD+ <=> Dihydroxyacetone phosphate + H+ + NADH  (cytosol)
   Genes: ABG83602_1

54. Lysophospholipase L2 (2-acylglycerophosphoethanolamine, n-C14:0)
   2-Acyl-sn-glycero-3-phosphoethanolamine (n-C14:0) + H2O => Sn-Glycero-3-phosphoethanolamine + H+ + Tetradecanoate (n-C14:0)  (cytosol)
   Genes: ABG83876_1

55. 2-acyl-glycerophospho-glycerol acyltransferase (n-C14:0)
   2-Acyl-sn-glycero-3-phosphoglycerol (n-C14:0) + ATP + Tetradecanoate (n-C14:0) => AMP + Phosphatidylglycerol (ditetradecanoyl, n-C14:0) + Diphosphate  (cytosol)

56. Lysophospholipase L2 (2-acylglycerophosphoethanolamine, n-C16:0), EC 3.1.1.5
   2-Acyl-sn-glycero-3-phosphoethanolamine (n-C16:0) + H2O => Sn-Glycero-3-phosphoethanolamine + H+ + Hexadecanoate (n-C16:0)  (cytosol)
   Genes: ABG83876_1 or ABG83936_1

57. Lysophospholipase L2 (2-acylglycerophosphoethanolamine, n-C16:1)
   2-Acyl-sn-glycero-3-phosphoethanolamine (n-C16:1) + H2O => Sn-Glycero-3-phosphoethanolamine + H+ + Hexadecenoate (n-C16:1)  (cytosol)
   Genes: ABG83876_1

58. Lysophospholipase L2 (2-acylglycerophosphoethanolamine, n-C18:0), EC 3.1.1.5
   2-Acyl-sn-glycero-3-phosphoethanolamine (n-C18:0) + H2O => Sn-Glycero-3-phosphoethanolamine + H+ + Octadecanoate (n-C18:0)  (cytosol)
   Genes: ABG83876_1 or ABG83936_1

59. Lysophospholipase L2 (2-acylglycerophosphoethanolamine, n-C18:1)
   2-Acyl-sn-glycero-3-phosphoethanolamine (n-C18:1) + H2O => Sn-Glycero-3-phosphoethanolamine + H+ + Octadecenoate (n-C18:1)  (cytosol)
   Genes: ABG83876_1

60. Lysophospholipase L2 (2-acylglycerophosphoglycerol, n-C12:0)
   2-Acyl-sn-glycero-3-phosphoglycerol (n-C12:0) + H2O => Dodecanoate (n-C12:0) + Glycerophosphoglycerol + H+  (cytosol)
   Genes: ABG83876_1

61. Glycerophosphodiester phosphodiesterase (Glycerophosphoglycerol), EC 3.1.4.46
   Glycerophosphoglycerol + H2O => Glycerol + Glycerol 3-phosphate + H+  (cytosol)
   Genes: ABG84229_1

62. Lysophospholipase L2 (2-acylglycerophosphoglycerol, n-C18:0)
   2-Acyl-sn-glycero-3-phosphoglycerol (n-C18:0) + H2O => Glycerophosphoglycerol + H+ + Octadecanoate (n-C18:0)  (cytosol)
   Genes: ABG83876_1

63. Phosphatidate phosphatase (periplasmic, n-C16:1)
   H2O + 1,2-dihexadec-9-enoyl-sn-glycerol 3-phosphate => 1,2-Diacyl-sn-glycerol (dihexadec-9-enoyl, n-C16:1) + Phosphate  (periplasm)

64. Phosphatidate phosphatase (periplasmic, n-C18:0)
   H2O + 1,2-dioctadecanoyl-sn-glycerol 3-phosphate => 1,2-Diacyl-sn-glycerol (dioctadecanoyl, n-C18:0) + Phosphate  (periplasm)

65. Phosphatidylglycerol phosphate phosphatase (periplasm, n-C14:0), EC 3.1.3.27
   H2O + Phosphatidylglycerophosphate (didodecanoyl, n-C12:0) => Phosphatidylglycerol (didodecanoyl, n-C12:0) + Phosphate  (periplasm)

66. Phospholipase A1 (phosphatidylglycerol, n-C12:0) (periplasm)
   H2O + Phosphatidylglycerol (didodecanoyl, n-C12:0) => 2-Acyl-sn-glycero-3-phosphoglycerol (n-C12:0) + Dodecanoate (n-C12:0) + H+  (periplasm)

67. Phospholipase A2 (phosphatidylglycerol, n-C12:0) (periplasm)
   H2O + Phosphatidylglycerol (didodecanoyl, n-C12:0) => 1-Acyl-sn-glycero-3-phosphoglycerol (n-C12:0) + Dodecanoate (n-C12:0) + H+  (periplasm)

68. Lysophospholipase L1 (2-acylglycerophosphoglycerol, n-C12:0) (periplasm)
   1-Acyl-sn-glycero-3-phosphoglycerol (n-C12:0) + H2O => Dodecanoate (n-C12:0) + Glycerophosphoglycerol + H+  (periplasm)
   Genes: ABG82622_1

69. Phosphatidylglycerol phosphate phosphatase (periplasm, n-C14:0)
   H2O + Phosphatidylglycerophosphate (ditetradecanoyl, n-C14:0) => Phosphatidylglycerol (ditetradecanoyl, n-C14:0) + Phosphate  (periplasm)

70. Phospholipase A1 (phosphatidylglycerol, n-C14:0) (periplasm)
   H2O + Phosphatidylglycerol (ditetradecanoyl, n-C14:0) => 2-Acyl-sn-glycero-3-phosphoglycerol (n-C14:0) + H+ + Tetradecanoate (n-C14:0)  (periplasm)

71. Phospholipase A2 (phosphatidylglycerol, n-C14:0) (periplasm)
   H2O + Phosphatidylglycerol (ditetradecanoyl, n-C14:0) => 1-Acyl-sn-glycero-3-phosphoglycerol (n-C14:0) + H+ + Tetradecanoate (n-C14:0)  (periplasm)

72. Lysophospholipase L1 (2-acylglycerophosphoglycerol, n-C14:0) (periplasm)
   1-Acyl-sn-glycero-3-phosphoglycerol (n-C14:0) + H2O => Glycerophosphoglycerol + H+ + Tetradecanoate (n-C14:0)  (periplasm)
   Genes: ABG82622_1

73. Phosphatidylglycerol phosphate phosphatase (periplasm, n-C16:1), EC 3.1.3.27
   H2O + Phosphatidylglycerophosphate (dihexadec-9-enoyl, n-C16:1) => Phosphatidylglycerol (dihexadec-9-enoyl, n-C16:1) + Phosphate  (periplasm)

74. Phospholipase A2 (phosphatidylglycerol, n-C16:1) (periplasm)
   H2O + Phosphatidylglycerol (dihexadec-9-enoyl, n-C16:1) => 1-Acyl-sn-glycero-3-phosphoglycerol (n-C16:1) + H+ + Hexadecenoate (n-C16:1)  (periplasm)

75. Lysophospholipase L1 (2-acylglycerophosphoglycerol, n-C16:1) (periplasm)
   1-Acyl-sn-glycero-3-phosphoglycerol (n-C16:1) + H2O => Glycerophosphoglycerol + H+ + Hexadecenoate (n-C16:1)  (periplasm)
   Genes: ABG82622_1

76. Phosphatidylglycerol phosphate phosphatase (periplasm, n-C18:0), EC 3.1.3.27
   H2O + Phosphatidylglycerophosphate (dioctadecanoyl, n-C18:0) => Phosphatidylglycerol (dioctadecanoyl, n-C18:0) + Phosphate  (periplasm)

77. Phospholipase A1 (phosphatidylglycerol, n-C18:0) (periplasm)
   H2O + Phosphatidylglycerol (dioctadecanoyl, n-C18:0) => 2-Acyl-sn-glycero-3-phosphoglycerol (n-C18:0) + H+ + Octadecanoate (n-C18:0)  (periplasm)

78. Phosphatidylglycerol phosphate phosphatase (periplasm, n-C18:1), EC 3.1.3.27
   H2O + Phosphatidylglycerophosphate (dioctadec-11-enoyl, n-C18:1) => Phosphatidylglycerol (dioctadec-11-enoyl, n-C18:1) + Phosphate  (periplasm)

79. Cardiolipin synthase (periplasmic, n-C18:1)
   2 Phosphatidylglycerol (dioctadec-11-enoyl, n-C18:1) <=> Cardiolipin (tetraoctadec-11-enoyl, n-C18:1) + Glycerol  (periplasm)

80. Cardiolipin hydrolase (periplasm, n-C18:1)
   Cardiolipin (tetraoctadec-11-enoyl, n-C18:1) + H2O => H+ + 1,2-dioctadec-11-enoyl-sn-glycerol 3-phosphate + Phosphatidylglycerol (dioctadec-11-enoyl, n-C18:1)  (periplasm)

81. Phosphatidate phosphatase (periplasmic, n-C18:1)
   H2O + 1,2-dioctadec-11-enoyl-sn-glycerol 3-phosphate => 1,2-Diacyl-sn-glycerol (dioctadec-11-enoyl, n-C18:1) + Phosphate  (periplasm)

82. Phospholipase A2 (phosphatidate, n-C18:1) (periplasm)
   H2O + 1,2-dioctadec-11-enoyl-sn-glycerol 3-phosphate => 1-octadec-11-enoyl-sn-glycerol 3-phosphate + H+ + Octadecenoate (n-C18:1)  (periplasm)

83. Lysophospholipase L1 (2-acylglycerophosphotidate, n-C18:1) (periplasm)
   1-octadec-11-enoyl-sn-glycerol 3-phosphate + H2O => Glycerol 3-phosphate + H+ + Octadecenoate (n-C18:1)  (periplasm)
   Genes: ABG82622_1

84. Phospholipase A2 (phosphatidylglycerol, n-C18:1) (periplasm)
   H2O + Phosphatidylglycerol (dioctadec-11-enoyl, n-C18:1) => 1-Acyl-sn-glycero-3-phosphoglycerol (n-C18:1) + H+ + Octadecenoate (n-C18:1)  (periplasm)

85. Lysophospholipase L1 (2-acylglycerophosphoglycerol, n-C18:1) (periplasm)
   1-Acyl-sn-glycero-3-phosphoglycerol (n-C18:1) + H2O => Glycerophosphoglycerol + H+ + Octadecenoate (n-C18:1)  (periplasm)
   Genes: ABG82622_1

86. Phospholipase A1 (phosphatidylethanolamine, n-C12:0) (periplasm)
   H2O + Phosphatidylethanolamine (didodecanoyl, n-C12:0) => 2-Acyl-sn-glycero-3-phosphoethanolamine (n-C12:0) + Dodecanoate (n-C12:0) + H+  (periplasm)

87. Phospholipase A1 (phosphatidylethanolamine, n-C14:0) (periplasm)
   H2O + Phosphatidylethanolamine (ditetradecanoyl, n-C14:0) => 2-Acyl-sn-glycero-3-phosphoethanolamine (n-C14:0) + H+ + Tetradecanoate (n-C14:0)  (periplasm)

88. Phospholipase A1 (phosphatidylethanolamine, n-C14:1) (periplasm)
   H2O + Phosphatidylethanolamine (ditetradec-7-enoyl, n-C14:1) => 2-Acyl-sn-glycero-3-phosphoethanolamine (n-C14:1) + H+ + Tetradecenoate (n-C14:1)  (periplasm)

89. Phospholipase A1 (phosphatidylethanolamine, n-C16:0) (periplasm), EC 3.1.1.32
   H2O + Phosphatidylethanolamine (dihexadecanoyl, n-C16:0) => 2-Acyl-sn-glycero-3-phosphoethanolamine (n-C16:0) + H+ + Hexadecanoate (n-C16:0)  (periplasm)

90. Phospholipase A1 (phosphatidylethanolamine, n-C16:1) (periplasm)
   H2O + Phosphatidylethanolamine (dihexadec-9enoyl, n-C16:1) => 2-Acyl-sn-glycero-3-phosphoethanolamine (n-C16:1) + H+ + Hexadecenoate (n-C16:1)  (periplasm)

91. Phospholipase A1 (phosphatidylethanolamine, n-C18:0) (periplasm), EC 3.1.1.32
   H2O + Phosphatidylethanolamine (dioctadecanoyl, n-C18:0) => 2-Acyl-sn-glycero-3-phosphoethanolamine (n-C18:0) + H+ + Octadecanoate (n-C18:0)  (periplasm)

92. Phospholipase A1 (phosphatidylethanolamine, n-C18:1) (periplasm)
   H2O + Phosphatidylethanolamine (dioctadec-11-enoyl, n-C18:1) => 2-Acyl-sn-glycero-3-phosphoethanolamine (n-C18:1) + H+ + Octadecenoate (n-C18:1)  (periplasm)

93. Phospholipase A2 (phosphatidate, n-C12:0) (periplasm), EC 3.1.1.4
   H2O + 1,2-didodecanoyl-sn-glycerol 3-phosphate => 1-dodecanoyl-sn-glycerol 3-phosphate + Dodecanoate (n-C12:0) + H+  (periplasm)

94. Lysophospholipase L1 (2-acylglycerophosphotidate, n-C12:0) (periplasm), EC 3.1.1.5
   1-dodecanoyl-sn-glycerol 3-phosphate + H2O => Dodecanoate (n-C12:0) + Glycerol 3-phosphate + H+  (periplasm)
   Genes: ABG82622_1

95. Phospholipase A2 (phosphatidate, n-C14:0) (periplasm), EC 3.1.1.4
   H2O + 1,2-ditetradecanoyl-sn-glycerol 3-phosphate => 1-tetradecanoyl-sn-glycerol 3-phosphate + H+ + Tetradecanoate (n-C14:0)  (periplasm)

96. Lysophospholipase L1 (2-acylglycerophosphotidate, n-C14:0) (periplasm), EC 3.1.1.5
   1-tetradecanoyl-sn-glycerol 3-phosphate + H2O => Glycerol 3-phosphate + H+ + Tetradecanoate (n-C14:0)  (periplasm)
   Genes: ABG82622_1

Genes: ABG82592_1, ABG82820_1, ABG83483_1, ABG84517_1, ABG84874_1, ABG83602_1, ABG84229_1, ABG82622_1, ABG83876_1, ABG83936_1, ABG82458_1, ABG82267_1, ABG82917_1